LPL_RA6 (Devlin-Moyer/macaw): Glyoxylate and dicarboxylate metabolism
Organism: Lactiplantibacillus plantarum WCFS1
10 reactions and 16 genes.

reaction | equation | compartment | EC | gene rule | PMID
hydrogen-peroxide:hydrogen-peroxide oxidoreductase | 2 Hydrogen peroxide <-> 2 H2O + Oxygen | system | 1.11.1.6, 1.11.1.21 | lp_3578 | -
(R,R)-tartrate hydro-lyase (oxaloacetate-forming) | (R,R)-Tartaric acid <-> H2O + Oxaloacetate | system | 4.2.1.32 | lp_1090 or lp_1089 | -
glycine synthase; | NAD+ + Glycine + Tetrahydrofolate <-> NADH + CO2 + Ammonia + H+ + 5,10-Methylenetetrahydrofolate | system | 1.4.4.2, 1.8.1.4, 2.1.2.10 | lp_2151 or lp_0369 or lp_3449 | -
2-Phosphoglycolate phosphohydrolase | H2O + 2-Phosphoglycolate <-> Orthophosphate + Glycolate | system | 3.1.3.18 | lp_0872 or lp_3544 or lp_1932 | -
glycolate:NADP+ oxidoreductase | NADP+ + Glycolate <-> NADPH + Glyoxylate + H+ | system | 1.1.1.79 | lp_2790 | -
glycolate:oxygen 2-oxidoreductase | Oxygen + Glycolate <-> Hydrogen peroxide + Glyoxylate | system | 1.1.3.15 | lp_0291 | -
Glycolate:NAD+ oxidoreductase | NAD+ + Glycolate <-> NADH + Glyoxylate + H+ | system | 1.1.1.26, 1.1.1.29 | lp_0785 or lp_2790 | -
(R)-Glycerate:NAD+ oxidoreductase | NAD+ + D-Glycerate <-> NADH + H+ + 2-Hydroxy-3-oxopropanoate | system | 1.1.1.60 | lp_2548 | -
(R)-Glycerate:NADP+ oxidoreductase | NADP+ + D-Glycerate <-> NADPH + H+ + 2-Hydroxy-3-oxopropanoate | system | 1.1.1.60 | lp_2548 | -
(R)-3-Hydroxybutanoyl-CoA:NADP+ oxidoreductase | NADP+ + (R)-3-Hydroxybutanoyl-CoA <-> NADPH + H+ + Acetoacetyl-CoA | system | 1.1.1.36 | lp_1674 or lp_3033 or lp_3096 | -

Genes: lp_3578, lp_1090, lp_1089, lp_2790, lp_0291, lp_0785, lp_2151, lp_0369, lp_3449, lp_0872, lp_3544, lp_1932, lp_2548, lp_1674, lp_3033, lp_3096